One subsystem of EMBL GEMs Providencia sneebia DSM 19967, a genome-scale metabolic model of Providencia sneebia DSM 19967: 47 reactions and 35 genes.
The model file names no subsystems; reactions are grouped by the subsystem or pathway that their identifiers have in BiGG, VMH, KEGG or MetaCyc, so a group may be only a fragment of its pathway.

1. Acetaldehyde reversible transport
   Acetaldehyde [extracellular space] <-> Acetaldehyde [cytosol]
   Genes: none (spontaneous)

2. N-acetyl-D-mannosamine transport via PTS
   Phosphoenolpyruvate [cytosol] + N-Acetyl-D-mannosamine [extracellular space] -> N-Acetyl-D-mannosamine 6-phosphate [cytosol] + Pyruvate [cytosol]
   Genes: WP_008915836.1 and WP_008915837.1 and WP_008916166.1 and WP_008916167.1 and WP_043892854.1

3. Adenine transport in via proton symport
   Adenine [extracellular space] + H+ [extracellular space] -> Adenine [cytosol] + H+ [cytosol]
   Genes: WP_008914443.1

4. 2 oxoglutarate reversible transport via symport
   2-Oxoglutarate [extracellular space] + H+ [extracellular space] <-> 2-Oxoglutarate [cytosol] + H+ [cytosol]
   Genes: WP_008915386.1

5. L alanine reversible transport via proton symport
   L-Alanine [extracellular space] + H+ [extracellular space] <-> L-Alanine [cytosol] + H+ [cytosol]
   Genes: WP_008915329.1 or WP_008915899.1

6. ARGtiDF
   L-Arginine [extracellular space] <-> L-Arginine [cytosol]
   Genes: WP_008916856.1

7. Aspartate transport via proton symport (2 H)
   L-Aspartate [extracellular space] + 2 H+ [extracellular space] -> L-Aspartate [cytosol] + 2 H+ [cytosol]
   Genes: WP_008915040.1

8. L-asparate transport via proton symport (3 H)
   L-Aspartate [extracellular space] + 3 H+ [extracellular space] -> L-Aspartate [cytosol] + 3 H+ [cytosol]
   Genes: WP_008914584.1 or WP_008916064.1

9. Benzoate transport (diffusion)
   Benzoate [extracellular space] <-> Benzoate [cytosol]
   Genes: none (spontaneous)

10. CO2 transporter via diffusion
   CO2 [extracellular space] <-> CO2 [cytosol]
   Genes: none (spontaneous)

11. Deoxyadenosine transport in via proton symport
   Deoxyadenosine [extracellular space] + H+ [extracellular space] -> Deoxyadenosine [cytosol] + H+ [cytosol]
   Genes: WP_008916161.1 or WP_008916839.1

12. Deoxycytidine transport in via proton symport
   Deoxycytidine [extracellular space] + H+ [extracellular space] -> Deoxycytidine [cytosol] + H+ [cytosol]
   Genes: WP_008916161.1 or WP_008916839.1

13. Deoxyuridine transport in via proton symport
   Deoxyuridine [extracellular space] + H+ [extracellular space] -> Deoxyuridine [cytosol] + H+ [cytosol]
   Genes: WP_008916161.1 or WP_008916839.1

14. Formate transport via diffusion
   Formate [extracellular space] <-> Formate [cytosol]
   Genes: WP_008915198.1

15. Fructose transport via PEP:Pyr PTS (f6p generating)
   Phosphoenolpyruvate [cytosol] + D-Fructose [extracellular space] -> D-Fructose 6-phosphate [cytosol] + Pyruvate [cytosol]
   Genes: WP_008915836.1 and WP_008915837.1 and WP_008916166.1 and WP_008916167.1 and WP_043892854.1

16. Fumarate transport via proton symport (2 H)
   Fumarate [extracellular space] + 2 H+ [extracellular space] -> Fumarate [cytosol] + 2 H+ [cytosol]
   Genes: WP_008915040.1

17. Fumarate transport via proton symport (3 H)
   Fumarate [extracellular space] + 3 H+ [extracellular space] -> Fumarate [cytosol] + 3 H+ [cytosol]
   Genes: WP_008914584.1 or WP_008916064.1 or WP_008916926.1

18. Glyceraldehyde facilitated diffusion
   D-Glyceraldehyde [extracellular space] <-> D-Glyceraldehyde [cytosol]
   Genes: WP_008914104.1 or WP_008916702.1

19. Glycerol transport via channel
   Glycerol [cytosol] <-> Glycerol [extracellular space]
   Genes: WP_008914104.1 or WP_008916702.1

20. Glycine reversible transport via proton symport
   Glycine [extracellular space] + H+ [extracellular space] <-> Glycine [cytosol] + H+ [cytosol]
   Genes: WP_008915329.1 or WP_008915899.1

21. Guanine reversible transport via proton symport
   Guanine [extracellular space] + H+ [extracellular space] -> Guanine [cytosol] + H+ [cytosol]
   Genes: WP_008914443.1

22. H2O transport via diffusion
   H2O [extracellular space] <-> H2O [cytosol]
   Genes: none (spontaneous)

23. H2St
   Hydrogen sulfide [extracellular space] <-> Hydrogen sulfide [cytosol]
   Genes: none (spontaneous)

24. L-idonate transport via proton symport, reversible, EC 3.6.3
   H+ [extracellular space] + L-Idonate [extracellular space] <-> H+ [cytosol] + L-Idonate [cytosol]
   Genes: WP_008914321.1

25. Indole transport via proton symport, reversible
   H+ [extracellular space] + Indole [extracellular space] <-> H+ [cytosol] + Indole [cytosol]
   Genes: WP_043892722.1

26. Potassium reversible transport  via proton symport
   H+ [extracellular space] + Potassium [extracellular space] -> H+ [cytosol] + Potassium [cytosol]
   Genes: WP_008916865.1

27. Lactose transport via proton symport
   H+ [extracellular space] + Lactose [extracellular space] <-> H+ [cytosol] + Lactose [cytosol]
   Genes: WP_008915955.1

28. LYStiDF
   L-Lysine [extracellular space] <-> L-Lysine [cytosol]
   Genes: WP_008916856.1

29. Malate transport via proton symport (2 H)
   2 H+ [extracellular space] + L-Malate [extracellular space] -> 2 H+ [cytosol] + L-Malate [cytosol]
   Genes: WP_008915040.1

30. Malate transport via proton symport (3 H)
   3 H+ [extracellular space] + L-Malate [extracellular space] -> 3 H+ [cytosol] + L-Malate [cytosol]
   Genes: WP_008914584.1 or WP_008916064.1

31. Sodium proton antiporter  HNA is 11
   Sodium [cytosol] + H+ [extracellular space] -> H+ [cytosol] + Sodium [extracellular space]
   Genes: WP_008915695.1 or WP_008916898.1

32. Sodium proton antiporter (H:NA is 1.5)
   2 Sodium [cytosol] + 3 H+ [extracellular space] -> 3 H+ [cytosol] + 2 Sodium [extracellular space]
   Genes: WP_008915812.1

33. Ammonia reversible transport
   Ammonium [extracellular space] <-> Ammonium [cytosol]
   Genes: WP_008916628.1 or WP_008916714.1 (can also be spontaneous)

34. O2 transport  diffusion
   O2 [extracellular space] <-> O2 [cytosol]
   Genes: none (spontaneous)

35. Ornithine transport via diffusion
   Ornithine [extracellular space] <-> Ornithine [cytosol]
   Genes: WP_008916856.1

36. Phosphate reversible transport via symport
   H+ [extracellular space] + Phosphate [extracellular space] <-> H+ [cytosol] + Phosphate [cytosol]
   Genes: WP_008914296.1

37. Pantothenate sodium symporter
   Sodium [extracellular space] + (R)-Pantothenate [extracellular space] <-> Sodium [cytosol] + (R)-Pantothenate [cytosol]
   Genes: WP_008914653.1

38. L proline reversible transport via proton symport
   H+ [extracellular space] + L-Proline [extracellular space] <-> H+ [cytosol] + L-Proline [cytosol]
   Genes: WP_008914384.1

39. Na+/Proline-L symporter
   Sodium [extracellular space] + L-Proline [extracellular space] -> Sodium [cytosol] + L-Proline [cytosol]
   Genes: WP_008915328.1

40. SO4t4 2
   2 Sodium [extracellular space] + Sulfate [extracellular space] -> 2 Sodium [cytosol] + Sulfate [cytosol]
   Genes: WP_008916091.1

41. Spermidine transport out via proton antiport
   Spermidine [cytosol] + H+ [extracellular space] -> H+ [cytosol] + Spermidine [extracellular space]
   Genes: WP_008916425.1

42. Urea transport via facilitate diffusion
   Urea [extracellular space] <-> Urea [cytosol]
   Genes: WP_008914104.1 or WP_008916702.1

43. Uridine transport in via proton symport
   H+ [extracellular space] + Uridine [extracellular space] -> H+ [cytosol] + Uridine [cytosol]
   Genes: WP_008916161.1 or WP_008916839.1

44. Citrate transport via succinate antiport
   Succinate [cytosol] + Citrate [extracellular space] -> Citrate [cytosol] + Succinate [extracellular space]
   Genes: WP_008916498.1

45. Succinate transport via proton symport (2 H)
   2 H+ [extracellular space] + Succinate [extracellular space] -> 2 H+ [cytosol] + Succinate [cytosol]
   Genes: WP_008915040.1

46. Succinate transport via proton symport
   H+ [extracellular space] + Succinate [extracellular space] <-> H+ [cytosol] + Succinate [cytosol]
   Genes: WP_008915386.1

47. Succintate transport via proton symport (3 H)
   3 H+ [extracellular space] + Succinate [extracellular space] -> 3 H+ [cytosol] + Succinate [cytosol]
   Genes: WP_008914584.1 or WP_008916064.1

Genes: WP_008915836.1, WP_008915837.1, WP_008916166.1, WP_008916167.1, WP_043892854.1, WP_008914443.1, WP_008915386.1, WP_008915329.1, WP_008915899.1, WP_008916856.1, WP_008915040.1, WP_008914584.1, WP_008916064.1, WP_008916498.1, WP_008916161.1, WP_008916839.1, WP_008915198.1, WP_008916926.1, WP_008914104.1, WP_008916702.1, WP_008914321.1, WP_043892722.1, WP_008916865.1, WP_008915955.1, WP_008915695.1, WP_008916898.1, WP_008915812.1, WP_008916628.1, WP_008916714.1, WP_008914296.1, WP_008914653.1, WP_008914384.1, WP_008915328.1, WP_008916091.1, WP_008916425.1

Subsystem: Transport, extracellular